One subsystem of Cecum.out.p_ctg.gfa.seq.fa.len.circular.fa.009 (ParkinsonLab/ChickenGIT_modeling), a genome-scale metabolic model of an organism or community that the file does not name: 3 reactions and 2 genes.

1. Formate:tetrahydrofolate ligase (ADP-forming), EC 6.3.4.3
   ATP + Formate + Tetrahydrofolate → Phosphate + ADP + 10-Formyltetrahydrofolate  (cytosol)
   Genes: Cecum_out_p_ctg_gfa_seq_fa_len_circular__1313616_1315268
   KEGG R00943; MetaNetX MNXR99672

2. 5,10-Methenyltetrahydrofolate 5-hydrolase(decyclizing), EC 3.5.4.9
   H2O + 5-10-Methenyltetrahydrofolate ⇌ H+ + 10-Formyltetrahydrofolate  (cytosol)
   Genes: Cecum_out_p_ctg_gfa_seq_fa_len_circular__1342557_1343375
   KEGG R01655; MetaNetX MNXR101748

3. 5,10-methylenetetrahydrofolate:NADP+ oxidoreductase, EC 1.5.1.5
   NADP + 5-10-Methylenetetrahydrofolate ⇌ NADPH + 5-10-Methenyltetrahydrofolate  (cytosol)
   Genes: Cecum_out_p_ctg_gfa_seq_fa_len_circular__1342557_1343375
   KEGG R01220; MetaNetX MNXR101749

Genes: Cecum_out_p_ctg_gfa_seq_fa_len_circular__1313616_1315268, Cecum_out_p_ctg_gfa_seq_fa_len_circular__1342557_1343375

Subsystem: formate assimilation into 5,10-methylenetetrahydrofolate